No description (dengxiao01/model_contorl): Arginine and proline metabolism
Organism: Geobacter metallireducens GS-15
9 reactions and 9 genes.
The model file names no subsystems; reactions are grouped by the subsystem or pathway that their identifiers have in BiGG, VMH, KEGG or MetaCyc, so a group may be only a fragment of its pathway.

- carbamoyl phosphate + L-ornithine ⇌ H(+) + L-citrulline + phosphate in the generic compartment 1. mnxr102137 (EC 2.1.3.3, 2.1.3.6), encoded by argF;Gmet_0205.
- L-aspartate + ATP + L-citrulline ⇌ diphosphate + N-(L-Arginino)succinate + AMP in the generic compartment 1. mnxr138060 (EC 6.3.4.5), encoded by argG;Gmet_0206.
- H(+) + fumarate + L-arginine ⇌ N-(L-Arginino)succinate in the generic compartment 1. mnxr138059 (EC 4.3.2.1), encoded by argH;Gmet_0209.
- S-methyl-5-thio-alpha-D-ribose 1-phosphate ⇌ S-methyl-5-thio-D-ribulose 1-phosphate in the generic compartment 1. mnxr188460 (EC 5.3.1.23), encoded by mtnA;Gmet_0072.
- N-acetyl-L-glutamate 5-semialdehyde + NADP(+) + phosphate ⇌ N-acetyl-L-glutamyl 5-phosphate + H(+) + NADPH in the generic compartment 1. mnxr95530 (EC 1.2.1.38), encoded by argC;Gmet_0608.
- N-acetyl-L-glutamyl 5-phosphate + ADP ⇌ ATP + N-acetyl-L-glutamate in the generic compartment 1. mnxr95256 (EC 2.7.2.8), encoded by argB;Gmet_0203.
- CO2 + agmatine ⇌ H(+) + L-arginine in the generic compartment 1. mnxr95940 (EC 4.1.1.19), encoded by speA;Gmet_0904.
- L-glutamate 5-semialdehyde + NADP(+) + phosphate ⇌ L-glutamyl 5-phosphate + H(+) + NADPH in the generic compartment 1. mnxr99896 (EC 1.2.1.41), encoded by proA;Gmet_3199.
- L-glutamyl 5-phosphate + ADP ⇌ ATP + L-glutamate in the generic compartment 1. mnxr100277 (EC 2.7.2.11), encoded by proB;Gmet_3198.